One subsystem of EMBL GEMs Dialister succinatiphilus YIT 11850, a genome-scale metabolic model of Dialister succinatiphilus YIT 11850: 90 reactions and 60 genes.
The model file names no subsystems; reactions are grouped by the subsystem or pathway that their identifiers have in BiGG, VMH, KEGG or MetaCyc, so a group may be only a fragment of its pathway.

reaction | equation | compartment | EC | gene rule | PMID
4-amino-4-deoxychorismate synthase | Chorismate + L-Glutamine -> 4-amino-4-deoxychorismate + L-Glutamate | cytosol | 2.6.1.85 | - | -
4-aminobenzoate synthase | 4-amino-4-deoxychorismate -> 4-Aminobenzoate + H+ + Pyruvate | cytosol | 4.1.3.38 | WP_008860272.1 | -
Dihydropteroate synthase | 4-Aminobenzoate + 6-hydroxymethyl-dihydropterin pyrophosphate -> Dihydropteroate + Diphosphate | cytosol | 2.5.1.15 | WP_008859287.1 | -
Dihydrofolate synthase | ATP + Dihydropteroate + L-Glutamate -> ADP + 7,8-Dihydrofolate + H+ + Phosphate | cytosol | 6.3.2.17 | NW747_RS07445 | -
Dihydrofolate reductase | 7,8-Dihydrofolate + H+ + NADPH <-> NADP+ + 5,6,7,8-Tetrahydrofolate | cytosol | 1.5.1.3 | WP_008860527.1 | -
1-deoxy-D-xylulose 5-phosphate synthase | Glyceraldehyde 3-phosphate + H+ + Pyruvate -> CO2 + 1-deoxy-D-xylulose 5-phosphate | cytosol | 2.2.1.7 | - | -
1-deoxy-D-xylulose reductoisomerase | 1-deoxy-D-xylulose 5-phosphate + H+ + NADPH -> 2-C-methyl-D-erythritol 4-phosphate + NADP+ | cytosol | 1.1.1.267 | WP_008859220.1 | -
2-C-methyl-D-erythritol 4-phosphate cytidylyltransferase | 2-C-methyl-D-erythritol 4-phosphate + CTP + H+ -> 4-(cytidine 5'-diphospho)-2-C-methyl-D-erythritol + Diphosphate | cytosol | 2.7.7.60 | WP_008858738.1 or WP_008859177.1 | -
4-(cytidine 5'-diphospho)-2-C-methyl-D-erythritol kinase | 4-(cytidine 5'-diphospho)-2-C-methyl-D-erythritol + ATP -> 2-phospho-4-(cytidine 5'-diphospho)-2-C-methyl-D-erythritol + ADP + H+ | cytosol | 2.7.1.148 | WP_008859628.1 | -
2-C-methyl-D-erythritol 2,4-cyclodiphosphate synthase | 2-phospho-4-(cytidine 5'-diphospho)-2-C-methyl-D-erythritol -> 2-C-methyl-D-erythritol 2,4-cyclodiphosphate + CMP | cytosol | 4.6.1.12 | WP_008859177.1 | -
2C-methyl-D-erythritol 2,4 cyclodiphosphate dehydratase | 2-C-methyl-D-erythritol 2,4-cyclodiphosphate + NADH -> 1-hydroxy-2-methyl-2-(E)-butenyl 4-diphosphate + H2O + NAD+ | cytosol | - | WP_008859218.1 | -
1-hydroxy-2-methyl-2-(E)-butenyl 4-diphosphate reductase (dmpp) | H+ + 1-hydroxy-2-methyl-2-(E)-butenyl 4-diphosphate + NADH -> Dimethylallyl diphosphate + H2O + NAD+ | cytosol | 1.17.1.2 | WP_008860092.1 | -
Dimethylallyltranstransferase | Dimethylallyl diphosphate + Isopentenyl diphosphate -> Geranyl diphosphate + Diphosphate | cytosol | 2.5.1.1 | WP_008859007.1 | -
Geranyltranstransferase | Geranyl diphosphate + Isopentenyl diphosphate -> Farnesyl diphosphate + Diphosphate | cytosol | 2.5.1.10 | WP_008859007.1 | -
Octaprenyl pyrophosphate synthase | Farnesyl diphosphate + 5 Isopentenyl diphosphate -> All-trans-Octaprenyl diphosphate + 5 Diphosphate | cytosol | 2.5.1.90 | - | -
1,4-dihydroxy-2-naphthoate octaprenyltransferase | 1,4-Dihydroxy-2-naphthoate + All-trans-Octaprenyl diphosphate -> 2-Demethylmenaquinone 8 + CO2 + H+ + Diphosphate | cytosol | - | - | -
S-adenosylmethione:2-demethylmenaquinone methyltransferase | 2-Demethylmenaquinone 8 + S-Adenosyl-L-methionine -> S-Adenosyl-L-homocysteine + H+ + Menaquinone 8 | cytosol | - | - | -
Undecaprenyl diphosphate synthase | Farnesyl diphosphate + 8 Isopentenyl diphosphate -> 8 Diphosphate + Undecaprenyl diphosphate | cytosol | 2.5.1, 2.5.1.31, 2.5.1. | WP_008859222.1 | -
1-hydroxy-2-methyl-2-(E)-butenyl 4-diphosphate reductase (ipdp) | H+ + 1-hydroxy-2-methyl-2-(E)-butenyl 4-diphosphate + NADH -> H2O + Isopentenyl diphosphate + NAD+ | cytosol | 1.17.1.2 | WP_008860092.1 | -
Thiazole phosphate synthesis | ATP + L-Cysteine + 1-deoxy-D-xylulose 5-phosphate + L-Tyrosine -> 4-Methyl-5-(2-phosphoethyl)-thiazole + L-Alanine + AMP + CO2 + H+ + H2O + Diphosphate + 4-Hydroxy-benzyl alcohol | cytosol | - | - | -
Thiamine-phosphate diphosphorylase | 2-Methyl-4-amino-5-hydroxymethylpyrimidine diphosphate + 4-Methyl-5-(2-phosphoethyl)-thiazole + H+ -> Diphosphate + Thiamin monophosphate | cytosol | 2.5.1.3 | WP_008859943.1 or WP_008860232.1 | -
Thiamine-phosphate kinase | ATP + Thiamin monophosphate -> ADP + Thiamine diphosphate | cytosol | 2.7.4.16 | WP_008859299.1 | -
Acidphosphatase | 2 H2O + Thiamine diphosphate -> H+ + 2 Phosphate + Thiamin | cytosol | 3.1.3.2 | - | -
Thiamine kinase | ATP + Thiamin -> ADP + H+ + Thiamin monophosphate | cytosol | 2.7.1.89 | WP_008859365.1 | -
Glutamyl-tRNA synthetase | ATP + L-Glutamate + TRNA (Glu) -> AMP + L-Glutamyl-tRNA(Glu) + Diphosphate | cytosol | 6.1.1.24 | WP_008859141.1 or WP_008859176.1 | -
Glutamyl-tRNA reductase | L-Glutamyl-tRNA(Glu) + H+ + NADPH -> L-Glutamate 1-semialdehyde + NADP+ + TRNA (Glu) | cytosol | 1.2.1.70 | WP_008858942.1 | -
Glutamate-1-semialdehyde aminotransferase | L-Glutamate 1-semialdehyde <-> 5-Amino-4-oxopentanoate | cytosol | 5.4.3.8 | WP_008858946.1 | -
Porphobilinogen synthase | 2 5-Amino-4-oxopentanoate -> H+ + 2 H2O + Porphobilinogen | cytosol | 4.2.1.24 | hemB | -
Hydroxymethylbilane synthase | H2O + 4 Porphobilinogen -> Hydroxymethylbilane + 4 Ammonium | cytosol | 4.3.1.8 | WP_008858943.1 | -
Uroporphyrinogen-III synthase | Hydroxymethylbilane -> H2O + Uroporphyrinogen III | cytosol | 4.2.1.75 | WP_008858944.1 | -
Uroporphyrinogen methyltransferase | 2 S-Adenosyl-L-methionine + Uroporphyrinogen III -> 2 S-Adenosyl-L-homocysteine + Dihydrosirohydrochlorin + H+ | cytosol | 2.1.1.107 | WP_008858941.1 or WP_008858944.1 | -
Sirohydrochlorin dehydrogenase (NAD) | Dihydrosirohydrochlorin + NAD+ -> H+ + NADH + Sirohydrochlorin | cytosol | 1.3.1.76 | WP_008858941.1 | -
Sirohydrochlorin ferrochelatase | Fe2+ + Sirohydrochlorin -> 3 H+ + Siroheme | cytosol | 4.99.1.4 | WP_008858941.1 | -
4-amino-2-methyl-5-phosphomethylpyrimidine synthetase | 5-amino-1-(5-phospho-D-ribosyl)imidazole + H2O + NAD+ -> 4-Amino-2-methyl-5-phosphomethylpyrimidine + 2 Formate + 3 H+ + NADH | cytosol | - | WP_008860117.1 | -
Phosphomethylpyrimidine kinase | 4-Amino-2-methyl-5-phosphomethylpyrimidine + ATP -> 2-Methyl-4-amino-5-hydroxymethylpyrimidine diphosphate + ADP | cytosol | 2.7.4.7 | WP_008859943.1 | -
Aspartate 1-decarboxylase | L-Aspartate + H+ -> Beta-Alanine + CO2 | cytosol | 4.1.1.15 | WP_008860038.1 | -
Pantothenate synthase | Beta-Alanine + ATP + (R)-Pantoate -> AMP + H+ + (R)-Pantothenate + Diphosphate | cytosol | 6.3.2.1 | WP_040380216.1 | -
Pantothenate kinase | ATP + (R)-Pantothenate -> D-4'-Phosphopantothenate + ADP + H+ | cytosol | 2.7.1.33 | WP_008859328.1 | -
Phosphopantothenate-cysteine ligase | D-4'-Phosphopantothenate + CTP + L-Cysteine -> N-((R)-4-Phosphopantothenoyl)-L-cysteine + CMP + H+ + Diphosphate | cytosol | 6.3.2.5 | WP_008859026.1 | -
Phosphopantothenoylcysteine decarboxylase | N-((R)-4-Phosphopantothenoyl)-L-cysteine + H+ -> CO2 + Pantetheine 4'-phosphate | cytosol | 4.1.1.36 | WP_008859026.1 | -
Pantetheine-phosphate adenylyltransferase | ATP + H+ + Pantetheine 4'-phosphate -> Dephospho-CoA + Diphosphate | cytosol | 2.7.7.3 | WP_008860097.1 | -
Dephospho-CoA kinase | ATP + Dephospho-CoA -> ADP + CoA + H+ | cytosol | 2.7.1.24 | WP_008858534.1 | -
L-aspartate oxidase | L-Aspartate + O2 -> H+ + Hydrogen peroxide + Iminoaspartate | cytosol | 1.4.3.16 | - | -
Quinolinate synthase | Dihydroxyacetone phosphate + Iminoaspartate -> 2 H2O + Phosphate + Quinolinate | cytosol | 2.5.1.72 | - | -
Nicotinate-nucleotide diphosphorylase (carboxylating) | 2 H+ + 5-Phospho-alpha-D-ribose 1-diphosphate + Quinolinate -> CO2 + Nicotinate D-ribonucleotide + Diphosphate | cytosol | 2.4.2.19 | - | -
Cobinamide adenyltransferase | ATP + Cobinamide + H+ <-> Adenosyl cobinamide + Inorganic triphosphate | cytosol | 2.5.1.17 | NW747_RS09640 or WP_040379846.1 | -
Cob(I)alamin adenosyltransferase | ATP + Cob(I)alamin + H+ <-> Adenosylcobalamin + Inorganic triphosphate | cytosol | 2.5.1.17 | NW747_RS09640 or WP_040379846.1 | -
Cobinamide adenyltransferase | ATP + Cobinamide + H2O -> Adenosyl cobinamide + Phosphate + Diphosphate | cytosol | - | WP_040379846.1 | -
Cob(I)alamin adenosyltransferase | ATP + Cob(I)alamin + H2O -> Adenosylcobalamin + Phosphate + Diphosphate | cytosol | 2.5.1.17 | WP_040379846.1 | -
3,4-Dihydroxy-2-butanone-4-phosphate synthase | D-Ribulose 5-phosphate -> 3,4-dihydroxy-2-butanone 4-phosphate + Formate + H+ | cytosol | 4.1.99.12 | WP_008859362.1 | -
Riboflavin synthase | 4-(1-D-Ribitylamino)-5-aminouracil + 3,4-dihydroxy-2-butanone 4-phosphate -> 6,7-Dimethyl-8-(1-D-ribityl)lumazine + 2 H2O + Phosphate | cytosol | 2.5.1.78 | ribH or (ribH and WP_040379913.1) | -
Riboflavin synthase | 2 6,7-Dimethyl-8-(1-D-ribityl)lumazine -> 4-(1-D-Ribitylamino)-5-aminouracil + Riboflavin | cytosol | 2.5.1.9 | ribH or WP_040379913.1 or (ribH and WP_040379913.1) | -
Flavin reductase | H+ + NADPH + Riboflavin -> NADP+ + Reduced riboflavin | cytosol | 1.5.1.41 | WP_008859482.1 | -
Flavin reductase (NAD) | H+ + NADH + Riboflavin -> NAD+ + Reduced riboflavin | cytosol | 1.5.1.41 | WP_008859482.1 | -
Riboflavin kinase | ATP + Riboflavin -> ADP + FMN + H+ | cytosol | 2.7.1.26 | WP_008860128.1 | -
FMN adenylyltransferase | ATP + FMN + H+ -> FAD + Diphosphate | cytosol | 2.7.7.2 | WP_008860128.1 | -
GDP diphosphokinase | ATP + GDP -> AMP + H+ + Guanosine 3',5'-bis(diphosphate) | cytosol | 2.7.6.5 | - | -
Guanosine-3',5'-bis(diphosphate) 3'-diphosphatase | H2O + Guanosine 3',5'-bis(diphosphate) -> GDP + Diphosphate | cytosol | 3.1.7.2 | WP_083827227.1 | -
Glutathione oxidoreductase | Oxidized glutathione + H+ + NADPH <-> 2 Reduced glutathione + NADP+ | cytosol | 1.8.1.7 | WP_008859410.1 | -
GTP cyclohydrolase I | GTP + H2O -> 2-Amino-4-hydroxy-6-(erythro-1,2,3-trihydroxypropyl)dihydropteridine triphosphate + Formate + H+ | cytosol | 3.5.4.16 | WP_008858711.1 or folE | -
Dihydroneopterin triphosphate pyrophosphatase | 2-Amino-4-hydroxy-6-(erythro-1,2,3-trihydroxypropyl)dihydropteridine triphosphate + H2O -> Dihydroneopterin monophosphate + H+ + Diphosphate | cytosol | 3.6.1.67 | WP_008858656.1 or WP_008860525.1 | -
Dihydroneopterin monophosphate dephosphorylase | Dihydroneopterin monophosphate + H2O -> Dihydroneopterin + Phosphate | cytosol | 3.6.1.- | WP_008860525.1 | -
Dihydroneopterin aldolase reversible | Dihydroneopterin <-> 6-hydroxymethyl dihydropterin + Glycolaldehyde | cytosol | 4.1.2.25 | fsa | -
6-hydroxymethyl-dihydropterin pyrophosphokinase | 6-hydroxymethyl dihydropterin + ATP -> 6-hydroxymethyl-dihydropterin pyrophosphate + AMP + H+ | cytosol | 2.7.6.3 | folK | -
GTP cyclohydrolase II (25drapp) | GTP + 3 H2O -> 2,5-Diamino-6-(ribosylamino)-4-(3H)-pyrimidinone 5'-phosphate + Formate + 2 H+ + Diphosphate | cytosol | 3.5.4.25 | WP_008859362.1 | -
Diaminohydroxyphosphoribosylaminopryrimidine deaminase (25drapp) | 2,5-Diamino-6-(ribosylamino)-4-(3H)-pyrimidinone 5'-phosphate + H+ + H2O -> 5-Amino-6-(5'-phosphoribosylamino)uracil + Ammonium | cytosol | 3.5.4.26 | WP_083827255.1 | -
5-amino-6-(5-phosphoribosylamino)uracil reductase | 5-Amino-6-(5'-phosphoribosylamino)uracil + H+ + NADPH -> 5-Amino-6-(5'-phosphoribitylamino)uracil + NADP+ | cytosol | 1.1.1.193 | WP_083827255.1 | -
Pyrimidine phosphatase | 5-Amino-6-(5'-phosphoribitylamino)uracil + H2O -> 4-(1-D-Ribitylamino)-5-aminouracil + Phosphate | cytosol | 3.1.3.- | - | -
GTP diphosphokinase | ATP + GTP -> AMP + Guanosine 3'-diphosphate 5'-triphosphate + H+ | cytosol | 2.7.6.5 | WP_008859255.1 or WP_008860044.1 | -
Guanosine 3'-diphosphate 5'-triphosphate 3'-diphosphatase | Guanosine 3'-diphosphate 5'-triphosphate + H2O -> GTP + Diphosphate | cytosol | 3.1.7.2 | WP_083827227.1 | -
Hydroxyethylthiazole kinase | 4-Methyl-5-(2-hydroxyethyl)-thiazole + ATP -> 4-Methyl-5-(2-phosphoethyl)-thiazole + ADP + H+ | cytosol | 2.7.1.50 | WP_008860231.1 | -
Hydroxymethylpyrimidine kinase (ATP) | 4-Amino-5-hydroxymethyl-2-methylpyrimidine + ATP -> 4-Amino-2-methyl-5-phosphomethylpyrimidine + ADP + H+ | cytosol | 2.7.1.49 | WP_008858623.1 or WP_008859943.1 | -
3-methyl-2-oxobutanoate hydroxymethyltransferase | 3-Methyl-2-oxobutanoate + H2O + 5,10-Methylenetetrahydrofolate -> 2-Dehydropantoate + 5,6,7,8-Tetrahydrofolate | cytosol | 2.1.2.11 | - | -
2-dehydropantoate 2-reductase | 2-Dehydropantoate + H+ + NADPH -> NADP+ + (R)-Pantoate | cytosol | 1.1.1.169 | - | -
NAD diphosphatase | H2O + NAD+ -> AMP + 2 H+ + NMN | cytosol | 3.6.1.9 | WP_008859274.1 | -
Nicotinamide-nucleotide adenylyltransferase | ATP + H+ + NMN -> NAD+ + Diphosphate | cytosol | 2.7.7.18 | WP_008859101.1 | -
NAD kinase | ATP + NAD+ -> ADP + H+ + NADP+ | cytosol | 2.7.1.23 | WP_008859009.1 | -
NAD nucleosidase | H2O + NAD+ -> ADPribose + H+ + Nicotinamide | cytosol | 3.5.1.- | - | -
Nicotinamidase | H2O + Nicotinamide -> Nicotinate + Ammonium | cytosol | 3.5.1.19 | WP_008859300.1 | -
Nicotinic acid mononucleotide pyrophosphorylase | ATP + H2O + Nicotinate + 5-Phospho-alpha-D-ribose 1-diphosphate -> ADP + Nicotinate D-ribonucleotide + Phosphate + Diphosphate | cytosol | 6.3.4.21 | WP_008860277.1 | -
NAD synthase (nh3) | ATP + Deamino-NAD+ + Ammonium -> AMP + H+ + NAD+ + Diphosphate | cytosol | 6.3.1.5 | WP_008859978.1 | -
Naphthoate synthase | O-Succinylbenzoyl-CoA -> CoA + 1,4-Dihydroxy-2-naphthoate | cytosol | 4.1.3.36 | - | -
Pyridoxamine kinase | ATP + Pyridoxamine -> ADP + H+ + Pyridoxamine 5'-phosphate | cytosol | 2.7.1.35 | WP_008858623.1 | -
Pyridoxamine 5'-phosphate oxidase | H2O + O2 + Pyridoxamine 5'-phosphate -> Hydrogen peroxide + Ammonium + Pyridoxal 5'-phosphate | cytosol | 1.4.3.5 | WP_008858631.1 | -
Pyridoxal 5-phosphate phosphatase | H2O + Pyridoxal 5'-phosphate -> Phosphate + Pyridoxal | cytosol | 3.1.3.74 | WP_008859399.1 | -
Pyridoxal kinase | ATP + Pyridoxal -> ADP + H+ + Pyridoxal 5'-phosphate | cytosol | 2.7.1.35 | WP_008858623.1 | -
4-Hydroxy-L-threonine kinase | 4-Hydroxy-L-threonine + ATP -> ADP + H+ + O-Phospho-4-hydroxy-L-threonine | cytosol | 2.7.1 | - | -
4-Hydroxy-L-threonine synthase | H2O + O-Phospho-4-hydroxy-L-threonine -> 4-Hydroxy-L-threonine + Phosphate | cytosol | 4.2.3.1 | WP_008860109.1 | -
Pyridoxine 5-phosphate phosphatase | H2O + Pyridoxine 5'-phosphate -> Phosphate + Pyridoxine | cytosol | 3.1.3.74 | WP_008859399.1 | -
Pyridoxine kinase | ATP + Pyridoxine -> ADP + H+ + Pyridoxine 5'-phosphate | cytosol | 2.7.1.35 | WP_008858623.1 | -

Genes: WP_008860109.1, WP_008860272.1, WP_008860117.1, WP_083827255.1, WP_008860038.1, NW747_RS09640, WP_040379846.1, WP_008859628.1, WP_008859362.1, WP_008860527.1, NW747_RS07445, fsa, WP_008859287.1, WP_008859007.1, WP_008860092.1, WP_008860525.1, WP_008858656.1, WP_008858534.1, WP_008859220.1, WP_008859482.1, WP_008860128.1, WP_008858946.1, WP_083827227.1, WP_008858942.1, WP_008859141.1, WP_008859176.1, WP_008859410.1, WP_008858711.1, folE, WP_008859255.1, WP_008860044.1, WP_008860231.1, WP_008858943.1, WP_008858623.1, WP_008859943.1, folK, WP_008859218.1, WP_008859177.1, WP_008858738.1, WP_008859274.1, WP_008859009.1, WP_008859978.1, WP_008860277.1, WP_008859101.1, WP_008859300.1, WP_040380216.1, WP_008859399.1, WP_008859328.1, hemB, WP_008859026.1, WP_008860097.1, WP_008858631.1, ribH, WP_040379913.1, WP_008858941.1, WP_008859365.1, WP_008859299.1, WP_008860232.1, WP_008859222.1, WP_008858944.1

Subsystem: Cofactor and Prosthetic Group Biosynthesis